Cardiolipin Biosynthesis CL(18:2(9Z,12Z)/14:0/16:0/16:0) (SMP0216641)

Organism: Homo sapiens
Category: Metabolic

Summary:
Cardiolipin (CL) is an important component of the inner mitochondrial membrane where it constitutes about 20% of the total lipid composition. It is essential for the optimal function of numerous enzymes that are involved in mitochondrial energy metabolism (Wikipedia). Cardiolipin biosynthesis occurs mainly in the mitochondria, but there also exists an alternative synthesis route for CDP-diacylglycerol that takes place in the endoplasmic reticulum. This second route may supplement this pathway. All membrane-localized enzymes are coloured dark green in the image. First, dihydroxyacetone phosphate (or glycerone phosphate) from glycolysis is used by the cytosolic enzyme glycerol-3-phosphate dehydrogenase [NAD(+)] to synthesize sn-glycerol 3-phosphate. Second, the mitochondrial outer membrane enzyme glycerol-3-phosphate acyltransferase esterifies an acyl-group to the sn-1 position of sn-glycerol 3-phosphate to form 1-acyl-sn-glycerol 3-phosphate (lysophosphatidic acid or LPA). Third, the enzyme 1-acyl-sn-glycerol-3-phosphate acyltransferase converts LPA into phosphatidic acid (PA or 1,2-diacyl-sn-glycerol 3-phosphate) by esterifying an acyl-group to the sn-2 position of the glycerol backbone. PA is then transferred to the inner mitochondrial membrane to continue cardiolipin synthesis. Fourth, magnesium-dependent phosphatidate cytidylyltransferase catalyzes the conversion of PA into CDP-diacylglycerol. Fifth, CDP-diacylglycerol--glycerol-3-phosphate 3-phosphatidyltransferase synthesizes phosphatidylglycerophosphate (PGP). Sixth, phosphatidylglycerophosphatase and protein-tyrosine phosphatase dephosphorylates PGP to form phosphatidylglycerol (PG). Last, cardiolipin synthase catalyzes the synthesis of cardiolipin by transferring a phosphatidyl group from a second CDP-diacylglycerol to PG. It requires a divalent metal cation cofactor.

References:
PMID 16678169, PMID 21173190, PMID 22409430, PMID 18238778, PMID 16460752, PMID 24549054, PMID 7772607, PMID 14702039, PMID 17974005